AGORA2 Salmonella enterica subsp enterica serovar Muenchen str 08 1125: Selenoamino acid metabolism
Organism: Salmonella enterica subsp enterica serovar Muenchen str 08 1125
3 reactions and 5 genes.

1. Se-Adenosylselenohomocysteine Hydrolase (SEAHCYSHYD), EC 3.3.1.1
   H2O + Se-Adenosylselenohomocysteine => Adenosine + Selenohomocysteine  (cytosol)
   Genes: WP_001007166.1
   MetaNetX MNXR4794

2. Selenophosphate Synthase (SELNPS), EC 2.7.9.3
   ATP + H2O + Selenide => AMP + phosphate + Selenophosphate  (cytosol)
   Genes: L098_RS15225 or (WP_000434523.1 or WP_000205251.1)
   MetaNetX MNXR84186

3. selenocysteine synthase (SELCYSS), EC 2.9.1.1
   Selenophosphate + L-Seryl-tRNA(Sec) => H+ + phosphate + L-Selenocysteinyl-tRNA(Sec)  (cytosol)
   Genes: WP_021294434.1